Cardiolipin Biosynthesis CL(i-12:0/a-17:0/18:2(9Z,11Z)/a-17:0) (SMP0050094, PW051002)

Organism: Homo sapiens
Category: Disease

Description
Cardiolipin (CL) is an important component of the inner mitochondrial membrane where it constitutes about 20% of the total lipid composition. It is essential for the optimal function of numerous enzymes that are involved in mitochondrial energy metabolism. (Wikipedia) Cardiolipin biosynthesis occurs mainly in the mitochondria, but there also exists an alternative synthesis route for CDP-diacylglycerol that takes place in the endoplasmic reticulum. This second route may supplement this pathway. All membrane-localized enzymes are coloured dark green in the image. First, dihydroxyacetone phosphate (or glycerone phosphate) from glycolysis is used by the cytosolic enzyme glycerol-3-phosphate dehydrogenase [NAD(+)] to synthesize sn-glycerol 3-phosphate. Second, the mitochondrial outer membrane enzyme glycerol-3-phosphate acyltransferase esterifies an acyl-group to the sn-1 position of sn-glycerol 3-phosphate to form 1-acyl-sn-glycerol 3-phosphate (lysophosphatidic acid or LPA). Third, the enzyme 1-acyl-sn-glycerol-3-phosphate acyltransferase converts LPA into phosphatidic acid (PA or 1,2-diacyl-sn-glycerol 3-phosphate) by esterifying an acyl-group to the sn-2 position of the glycerol backbone. PA is then transferred to the inner mitochondrial membrane to continue cardiolipin synthesis. Fourth, magnesium-dependent phosphatidate cytidylyltransferase catalyzes the conversion of PA into CDP-diacylglycerol. Fifth, CDP-diacylglycerol--glycerol-3-phosphate 3-phosphatidyltransferase synthesizes phosphatidylglycerophosphate (PGP). Sixth, phosphatidylglycerophosphatase and protein-tyrosine phosphatase dephosphorylates PGP to form phosphatidylglycerol (PG). Last, cardiolipin synthase catalyzes the synthesis of cardiolipin by transferring a phosphatidyl group from a second CDP-diacylglycerol to PG. It requires a divalent metal cation cofactor. Newly synthesized cardiolipins undergo remodeling, a process carried out by the enzyme tafazzin. A mutated tafazzin gene disrupts this post-synthetic remodeling and causes Barth syndrome (BTHS), an X-linked human disease (PMID: 16973164). BTHS patients seem to lack acyl specificity and consequently, many potential cardiolipin species can exist (PMID: 16226238).

Proteins
Phosphatidate cytidylyltransferase 2 (CDS2, O95674); Cardiolipin synthase (CRLS1, Q9UJA2); CDP-diacylglycerol--glycerol-3-phosphate 3-phosphatidyltransferase, mitochondrial (PGS1, Q32NB8); Glycerol-3-phosphate acyltransferase 1, mitochondrial (GPAM, Q9HCL2); Glycerol-3-phosphate dehydrogenase [NAD(+)], cytoplasmic (GPD1, P21695); Phosphatidylglycerophosphatase and protein-tyrosine phosphatase 1 (PTPMT1, Q8WUK0); 1-acyl-sn-glycerol-3-phosphate acyltransferase epsilon (AGPAT5, Q9NUQ2)

Metabolites
Anteisoheptadecanoyl-CoA; CDP-DG(18:2(9Z,11Z)/a-17:0); CDP-DG(i-12:0/a-17:0); CL(i-12:0/a-17:0/18:2(9Z,11Z)/a-17:0); Coenzyme A; Cytidine monophosphate; Cytidine triphosphate; Dihydroxyacetone phosphate; Glycerol 3-phosphate; Hydrogen Ion; Isododecanoyl-CoA; LPA(i-12:0/0:0); NAD; NADH; PA(i-12:0/a-17:0); PG(i-12:0/a-17:0); PGP(i-12:0/a-17:0); Phosphate; Pyrophosphate; Water

Reactions and transport
1. NADH + Dihydroxyacetone phosphate + Hydrogen Ion => NAD + Glycerol 3-phosphate; catalysed by Glycerol-3-phosphate dehydrogenase [NAD(+)], cytoplasmic (GPD1)
2. Isododecanoyl-CoA + Glycerol 3-phosphate => Coenzyme A + LPA(i-12:0/0:0); catalysed by Glycerol-3-phosphate acyltransferase 1, mitochondrial (GPAM)
3. LPA(i-12:0/0:0) + Anteisoheptadecanoyl-CoA => Coenzyme A + PA(i-12:0/a-17:0); catalysed by 1-acyl-sn-glycerol-3-phosphate acyltransferase epsilon (AGPAT5)
4. Cytidine triphosphate + PA(i-12:0/a-17:0) => CDP-DG(i-12:0/a-17:0) + Pyrophosphate; catalysed by Phosphatidate cytidylyltransferase 2 (CDS2); EC 2.7.7.41
5. CDP-DG(i-12:0/a-17:0) + Glycerol 3-phosphate => Cytidine monophosphate + PGP(i-12:0/a-17:0); catalysed by CDP-diacylglycerol--glycerol-3-phosphate 3-phosphatidyltransferase, mitochondrial (PGS1); EC 2.7.8.5
6. Water + PGP(i-12:0/a-17:0) => Phosphate + PG(i-12:0/a-17:0); catalysed by Phosphatidylglycerophosphatase and protein-tyrosine phosphatase 1 (PTPMT1)
7. PG(i-12:0/a-17:0) + CDP-DG(18:2(9Z,11Z)/a-17:0) => Cytidine monophosphate + CL(i-12:0/a-17:0/18:2(9Z,11Z)/a-17:0); catalysed by Cardiolipin synthase (CRLS1)

Linked pathways
Glycolysis via Dihydroxyacetone phosphate

References
PMID 16678169, PMID 21173190, PMID 22409430, PMID 18238778, PMID 16460752, PMID 24549054, PMID 7772607, PMID 14702039, PMID 17974005